Cardiolipin Biosynthesis CL(15:0/15:0/i-22:0/i-22:0) (SMP0279037)

Organism: Mus musculus
Category: Metabolite Pathway / Metabolic

Description:
Cardiolipin (CL) is an important component of the inner mitochondrial membrane where it constitutes about 20% of the total lipid composition. It is essential for the optimal function of numerous enzymes that are involved in mitochondrial energy metabolism (Wikipedia). Cardiolipin biosynthesis occurs mainly in the mitochondria, but there also exists an alternative synthesis route for CDP-diacylglycerol that takes place in the endoplasmic reticulum. This second route may supplement this pathway. All membrane-localized enzymes are coloured dark green in the image. First, dihydroxyacetone phosphate (or glycerone phosphate) from glycolysis is used by the cytosolic enzyme glycerol-3-phosphate dehydrogenase [NAD(+)] to synthesize sn-glycerol 3-phosphate. Second, the mitochondrial outer membrane enzyme glycerol-3-phosphate acyltransferase esterifies an acyl-group to the sn-1 position of sn-glycerol 3-phosphate to form 1-acyl-sn-glycerol 3-phosphate (lysophosphatidic acid or LPA). Third, the enzyme 1-acyl-sn-glycerol-3-phosphate acyltransferase converts LPA into phosphatidic acid (PA or 1,2-diacyl-sn-glycerol 3-phosphate) by esterifying an acyl-group to the sn-2 position of the glycerol backbone. PA is then transferred to the inner mitochondrial membrane to continue cardiolipin synthesis. Fourth, magnesium-dependent phosphatidate cytidylyltransferase catalyzes the conversion of PA into CDP-diacylglycerol. Fifth, CDP-diacylglycerol--glycerol-3-phosphate 3-phosphatidyltransferase synthesizes phosphatidylglycerophosphate (PGP). Sixth, phosphatidylglycerophosphatase and protein-tyrosine phosphatase dephosphorylates PGP to form phosphatidylglycerol (PG). Last, cardiolipin synthase catalyzes the synthesis of cardiolipin by transferring a phosphatidyl group from a second CDP-diacylglycerol to PG. It requires a divalent metal cation cofactor.

References:
PMID 3027100, PMID 3755721, PMID 3015943, PMID 1721057, PMID 16682971, PMID 16141072